AGORA 1.03 Lactobacillus coleohominis 101-4-CHN: Pyrimidine synthesis
Organism: Lactobacillus coleohominis 101-4-CHN
24 reactions and 15 genes.

- 2 ATP + L-glutamine + H2O + Bicarbonate -> 2 ADP + Carbamoyl phosphate + L-glutamate(1-) + 2 H+ + phosphate in the cytosol. Carbamoyl-Phosphate Synthase (Glutamine-Hydrolysing) (EC 6.3.5.5), encoded by 575594.3.peg.356 or 575594.3.peg.357 or 575594.3.peg.399 or 575594.3.peg.400.
- L-aspartate(1-) + Carbamoyl phosphate -> N-Carbamoyl-L-aspartate + H+ + phosphate in the cytosol. aspartate carbamoyltransferase (EC 2.1.3.2), encoded by 575594.3.peg.402.
- (S)-dihydroorotate + H2O <-> N-Carbamoyl-L-aspartate + H+ in the cytosol. Dihydroorotase (EC 3.5.2.3), encoded by 575594.3.peg.401.
- ATP + L-glutamine + H2O + UTP -> ADP + CTP + L-glutamate(1-) + 2 H+ + phosphate in the cytosol. CTP Synthase (Glutamine) (EC 6.3.4.2), encoded by 575594.3.peg.1457.
- (S)-dihydroorotate + Ubiquinone-8 -> Orotate + Ubiquinol-8 in the cytosol. dihydoorotic acid dehydrogenase (quinone8), encoded by 575594.3.peg.398.
- Orotate + 5-Phospho-alpha-D-ribose 1-diphosphate -> Orotidine 5-phosphate + Diphosphate in the cytosol. Orotidine-5-phosphate pyrophosphate phosphoribosyltransferase, encoded by 575594.3.peg.1624.
- H+ + Orotidine 5-phosphate -> CO2 + UMP in the cytosol. Orotidine-5-Phosphate Decarboxylase (EC 4.1.1.23), encoded by 575594.3.peg.1623.
- (S)-dihydroorotate + Menaquinone 8 -> Menaquinol 8 + Orotate in the cytosol. dihydroorotic acid (menaquinone-8), encoded by 575594.3.peg.398.
- GTP + Thymidine -> dTMP + GDP + H+ in the cytosol. thymidine kinase GTPThymidine, no gene assigned.
- ATP + Uridine -> ADP + H+ + UMP in the cytosol. Uridine Kinase (ATP:Uridine) (EC 2.7.1.213, 2.7.1.48), encoded by g.2455.peg.1707.
- Cytidine + dCTP -> CMP + dCDP + H+ in the cytosol. cytidine kinase (dCTP:Cytidine), encoded by g.2455.peg.1707.
- Cytidine + dUTP -> CMP + dUDP + H+ in the cytosol. cytidine kinase (dUTP:Cytidine), encoded by g.2455.peg.1707.
- Cytidine + dATP -> CMP + dADP + H+ in the cytosol. cytidine kinase (dATP:Cytidine), encoded by g.2455.peg.1707.
- Cytidine + dGTP -> CMP + dGDP + H+ in the cytosol. cytidine kinase (dGTP:Cytidine), encoded by g.2455.peg.1707.
- Cytidine + dTTP -> CMP + dTDP + H+ in the cytosol. cytidine kinase (dTTP:Cytidine), encoded by g.2455.peg.1707.
- GTP + Uridine -> GDP + H+ + UMP in the cytosol. uridine kinase (GTP:Uridine) (EC 2.7.1.48), encoded by g.2455.peg.1707.
- ITP(3-) + Uridine -> H+ + IDP(3-) + UMP in the cytosol. Urik3 (EC 2.7.1.48), encoded by g.2455.peg.1707.
- Uridine + UTP -> H+ + UDP + UMP in the cytosol. uridine kinase (UTP:Uridine), encoded by g.2455.peg.1707.
- dCTP + Uridine -> dCDP + H+ + UMP in the cytosol. uridine kinase (dCTP:Uridine), encoded by g.2455.peg.1707.
- dUTP + Uridine -> dUDP + H+ + UMP in the cytosol. uridine kinase (dUTP:Uridine), encoded by g.2455.peg.1707.
- dATP + Uridine -> dADP + H+ + UMP in the cytosol. uridine kinase (dATP:Uridine), encoded by g.2455.peg.1707.
- dGTP + Uridine -> dGDP + H+ + UMP in the cytosol. uridine kinase (dGTP:Uridine), encoded by g.2455.peg.1707.
- dTTP + Uridine -> dTDP + H+ + UMP in the cytosol. uridine kinase (dTTP:Uridine), encoded by g.2455.peg.1707.
- alpha-D-Ribose 5-phosphate + uracil <-> H2O + Pseudouridine 5-phosphate in the cytosol. yUMP synthetase, encoded by (g.2455.peg.1653 and g.2455.peg.1550) or unknown genes and g.2455.peg.1665 and unknown genes and g.2455.peg.928).